Biotin biosynthesis in Thiobacillus denitrificans ATCC 25259
Subsystem of Thiobacillus_denitrificans_ATCC_25259_SEED_model (yw595/SEED), a genome-scale metabolic model of Thiobacillus denitrificans ATCC 25259. It holds 4 reactions and 5 genes.

- L-Alanine + H+ + Pimeloyl-CoA => CoA + CO2 + 8-Amino-7-oxononanoate in the cytosol. 6-Carboxyhexanoyl-CoA:L-alanine C-carboxyhexanoyltransferase (EC 2.3.1.47), encoded by (peg.552) or (peg.632).
- S-Adenosyl-L-methionine + 8-Amino-7-oxononanoate <=> 7-8-Diaminononanoate + S-Adenosyl-4-methylthio-2-oxobutanoate in the cytosol. S-Adenosyl-L-methionine:8-amino-7-oxononanoate aminotransferase (EC 2.6.1.62), encoded by peg.992.
- ATP + CO2 + 7-8-Diaminononanoate => ADP + Phosphate + 3 H+ + Dethiobiotin in the cytosol. 7,8-Diaminononanoate:carbon-dioxide cyclo-ligase (EC 6.3.3.3), encoded by peg.555.
- PPi + Biotinyl-5-AMP => ATP + H+ + BIOT in the cytosol. Biotin:CoA ligase (AMP-forming) (EC 6.2.1.11), encoded by peg.21.

Genes: peg.555, peg.992, peg.552, peg.632, peg.21